One subsystem of GCA_030284685.1 (dienerlab/2026_strain_course), a genome-scale metabolic model of an organism or community that the file does not name: 44 reactions and 6 genes.

- H+ + NADH + (2E)-Dodecenoyl-[acp] -> NAD + Dodecanoyl-ACP in the cytosol. Dodecanoyl-[acyl-carrier protein]:malonyl-CoA C-acyltransferase(decarboxylating, oxoacyl- and enoyl-reducing) (EC 1.3.1.9), encoded by JASUZV010000005_1_31 or JASUZV010000016_1_13.
- H+ + Dodecanoyl-ACP + Malonyl-acyl-carrierprotein- -> CO2 + 3-oxotetradecanoyl-acp + ACP in the cytosol. dodecanoyl-[acyl-carrier-protein]:malonyl-[acyl-carrier-protein] C-acyltransferase (decarboxylating) (EC 2.3.1.180), encoded by JASUZV010000005_1_31 or JASUZV010000016_1_11 or JASUZV010000016_1_15 or JASUZV010000016_1_16.
- (R)-3-Hydroxybutanoyl-[acyl-carrier protein] -> H2O + But-2-enoyl-[acyl-carrier protein] in the cytosol. (3R)-3-Hydroxybutanoyl-[acyl-carrier-protein] hydro-lyase (EC 4.2.1.59), encoded by JASUZV010000016_1_18.
- H+ + NADH + But-2-enoyl-[acyl-carrier protein] -> NAD + Butyryl-ACP in the cytosol. Butyryl-[acyl-carrier protein]:malonyl-CoA C-acyltransferase(decarboxylating, oxoacyl- and enoyl-reducing) (EC 1.3.1.9), encoded by JASUZV010000005_1_31 or JASUZV010000016_1_13.
- H+ + Butyryl-ACP + Malonyl-acyl-carrierprotein- -> CO2 + 3-Oxohexanoyl-[acp] + ACP in the cytosol. butyryl-[acyl-carrier protein]:malonyl-[acyl-carrier-protein] C-acyltransferase (decarboxylating) (EC 2.3.1.180), encoded by JASUZV010000005_1_31 or JASUZV010000016_1_11 or JASUZV010000016_1_15 or JASUZV010000016_1_16.
- (R)-3-Hydroxyacyl-[acyl-carrier protein] <-> H2O + But-2-enoyl-[acyl-carrier protein] in the cytosol. 3-hydroxyacyl-[acyl-carrier-protein] dehydratase (n-C4:0) (EC 4.2.1.59), encoded by JASUZV010000016_1_18.
- D-3-Hydroxyhexanoyl-[acp] <-> H2O + (2E)-Hexenoyl-[acp] in the cytosol. (3R)-3-Hydroxybutanoyl-[acyl-carrier-protein] hydro-lyase (EC 4.2.1.59), encoded by JASUZV010000005_1_31 or JASUZV010000016_1_15 or JASUZV010000016_1_18.
- H+ + NADH + (2E)-Hexenoyl-[acp] -> NAD + Hexanoyl-ACP in the cytosol. Hexanoyl-[acyl-carrier protein]:malonyl-CoA C-acyltransferase(decarboxylating, oxoacyl- and enoyl-reducing) (EC 1.3.1.9), encoded by JASUZV010000005_1_31 or JASUZV010000016_1_13.
- H+ + Hexanoyl-ACP + Malonyl-acyl-carrierprotein- -> CO2 + 3-oxooctanoyl-acp + ACP in the cytosol. hexanoyl-[acyl-carrier protein]:malonyl-[acyl-carrier-protein] C-acyltransferase (decarboxylating) (EC 2.3.1.180), encoded by JASUZV010000005_1_31 or JASUZV010000016_1_11 or JASUZV010000016_1_15 or JASUZV010000016_1_16.
- R-3-hydroxypalmitoyl-acyl-carrierprotein- <-> H2O + (2E)-Hexadecenoyl-[acp] in the cytosol. (3R)-3-Hydroxypalmitoyl-[acyl-carrier-protein] hydro-lyase (EC 4.2.1.59), encoded by JASUZV010000005_1_31 or JASUZV010000016_1_15 or JASUZV010000016_1_18.
- H+ + NADH + (2E)-Hexadecenoyl-[acp] -> NAD + hexadecanoyl-acp in the cytosol. Hexadecanoyl-[acyl-carrier protein]:malonyl-CoA C-acyltransferase(decarboxylating, oxoacyl- and enoyl-reducing) (EC 1.3.1.9), encoded by JASUZV010000005_1_31 or JASUZV010000016_1_13.
- H+ + NADH + (2E)-Hexadecenoyl-[acp] -> NAD + Palmitoyl-ACP in the cytosol. trans hexadecenoyl-[acp] reductase (EC 1.3.1.9), encoded by JASUZV010000016_1_13.
- H+ + Malonyl-acyl-carrierprotein- + Palmitoyl-ACP -> CO2 + ACP + 3-Oxooctadecanoyl-[acyl-carrier protein] in the cytosol. 3-oxoacyl-[acyl-carrier-protein] synthase (n-C18:0) (EC 2.3.1.179, 2.3.1.41), encoded by JASUZV010000016_1_16.
- (R)-3-Hydroxydecanoyl-[acyl-carrier protein] <-> H2O + (2E)-Decenoyl-[acp] in the cytosol. (3R)-3-Hydroxybutanoyl-[acyl-carrier-protein] hydro-lyase (EC 4.2.1.59), encoded by JASUZV010000005_1_31 or JASUZV010000016_1_15 or JASUZV010000016_1_18.
- H+ + NADH + (2E)-Decenoyl-[acp] -> NAD + Decanoyl-ACP in the cytosol. Decanoyl-[acyl-carrier protein]:malonyl-CoA C-acyltransferase(decarboxylating, oxoacyl- and enoyl-reducing) (EC 1.3.1.9), encoded by JASUZV010000005_1_31 or JASUZV010000016_1_13.
- H+ + Decanoyl-ACP + Malonyl-acyl-carrierprotein- -> CO2 + 3-oxododecanoyl-acp + ACP in the cytosol. Decanoyl-[acyl-carrier protein]:malonyl-[acyl-carrier-protein] C-acyltransferase (decarboxylating) (EC 2.3.1.180), encoded by JASUZV010000005_1_31 or JASUZV010000016_1_11 or JASUZV010000016_1_15 or JASUZV010000016_1_16.
- (R)-3-Hydroxyoctanoyl-[acyl-carrier protein] -> H2O + (2E)-Octenoyl-[acp] in the cytosol. (3R)-3-Hydroxybutanoyl-[acyl-carrier-protein] hydro-lyase (EC 4.2.1.59), encoded by JASUZV010000005_1_31 or JASUZV010000016_1_15 or JASUZV010000016_1_18.
- H+ + NADH + (2E)-Octenoyl-[acp] -> NAD + Octanoyl-ACP in the cytosol. Octanoyl-[acyl-carrier protein]:malonyl-CoA C-acyltransferase(decarboxylating, oxoacyl- and enoyl-reducing) (EC 1.3.1.9), encoded by JASUZV010000005_1_31 or JASUZV010000016_1_13.
- H+ + Octanoyl-ACP + Malonyl-acyl-carrierprotein- -> CO2 + 3-oxodecanoyl-acp + ACP in the cytosol. Octanoyl-[acyl-carrier protein]:malonyl-[acyl-carrier-protein] C-acyltransferase (decarboxylating) (EC 2.3.1.180), encoded by JASUZV010000005_1_31 or JASUZV010000016_1_11 or JASUZV010000016_1_15 or JASUZV010000016_1_16.
- HMA <-> H2O + (2E)-Tetradecenoyl-[acp] in the cytosol. (3R)-3-Hydroxypalmitoyl-[acyl-carrier-protein] hydro-lyase (EC 4.2.1.59), encoded by JASUZV010000005_1_31 or JASUZV010000016_1_15 or JASUZV010000016_1_18.
- H+ + NADH + (2E)-Tetradecenoyl-[acp] -> NAD + Myristoyl-ACP in the cytosol. Tetradecanoyl-[acyl-carrier protein]:malonyl-CoA C-acyltransferase(decarboxylating, oxoacyl- and enoyl-reducing) (EC 1.3.1.9), encoded by JASUZV010000005_1_31 or JASUZV010000016_1_13.
- H+ + Myristoyl-ACP + Malonyl-acyl-carrierprotein- -> CO2 + 3-oxohexadecanoyl-acp + ACP in the cytosol. Tetradecanoyl-[acyl-carrier protein]:malonyl-[acyl-carrier-protein] C-acyltransferase (decarboxylating) (EC 2.3.1.180), encoded by JASUZV010000005_1_31 or JASUZV010000016_1_11 or JASUZV010000016_1_15 or JASUZV010000016_1_16.
- H+ + Malonyl-acyl-carrierprotein- + Acetyl-ACP -> CO2 + Acetoacetyl-ACP + ACP in the cytosol. Acyl-[acyl-carrier-protein]:malonyl-[acyl-carrier-protein] C-acyltransferase (decarboxylating) (EC 2.3.1.180), encoded by JASUZV010000005_1_31 or JASUZV010000016_1_11 or JASUZV010000016_1_15 or JASUZV010000016_1_16.
- H+ + NADH + trans-2,3-Dehydroacyl-[acyl-carrier protein] -> NAD + Acyl-[acyl-carrier protein] in the cytosol. acyl-[acyl-carrier-protein]:NAD+ oxidoreductase (EC 1.3.1.9), encoded by JASUZV010000016_1_13.
- R-3-hydroxypalmitoyl-acyl-carrierprotein- <-> H2O + 2-Hexadecenoyl-[acyl-carrier protein] in the cytosol. (3R)-3-Hydroxypalmitoyl-[acyl-carrier protein] hydro-lyase (EC 4.2.1.59), encoded by JASUZV010000016_1_18.
- H+ + NADH + (2E)-Octadecenoyl-[acp] -> NAD + Stearoyl-[acyl-carrier protein] in the cytosol. rxn07579 (EC 1.3.1.9), encoded by JASUZV010000016_1_13.
- (R)-3-hydroxy-cis-dodec-5-enoyl-[acyl-carrier protein] -> H2O + trans-3-cis-5-dodecenoyl-[acyl-carrier protein] in the cytosol. 3-hydroxyacyl-[acyl-carrier-protein] dehydratase (n-C12:1) (EC 4.2.1.59), encoded by JASUZV010000016_1_18.
- H+ + NADH + trans-3-cis-5-dodecenoyl-[acyl-carrier protein] <-> NAD + cis-dodec-5-enoyl-[acyl-carrier protein] in the cytosol. enoyl-[acyl-carrier-protein] reductase (NADH) (n-C12:1) (EC 1.3.1.9), encoded by JASUZV010000016_1_13.
- H+ + Malonyl-acyl-carrierprotein- + cis-dodec-5-enoyl-[acyl-carrier protein] -> CO2 + ACP + 3-oxo-cis-myristol-7-eoyl-[acyl-carrier protein] in the cytosol. 3-oxoacyl-[acyl-carrier-protein] synthase (n-C14:1) (EC 2.3.1.179, 2.3.1.41), encoded by JASUZV010000016_1_16.
- (R)-3-hydroxy-cis-myristol-7-eoyl-[acyl-carrier protein] -> H2O + trans-3-cis-7-myristoleoyl-[acyl-carrier protein] in the cytosol. 3-hydroxyacyl-[acyl-carrier-protein] dehydratase (n-C14:1) (EC 4.2.1.59), encoded by JASUZV010000016_1_18.
- H+ + NADH + trans-3-cis-7-myristoleoyl-[acyl-carrier protein] <-> NAD + Tetradecenoyl-ACP in the cytosol. enoyl-[acyl-carrier-protein] reductase (NADH) (n-C14:1) (EC 1.3.1.9), encoded by JASUZV010000016_1_13.
- H+ + Malonyl-acyl-carrierprotein- + Tetradecenoyl-ACP -> CO2 + ACP + 3-oxo-cis-palm-9-eoyl-[acyl-carrier protein] in the cytosol. 3-oxoacyl-[acyl-carrier-protein] synthase (n-C16:1) (EC 2.3.1.179, 2.3.1.41), encoded by JASUZV010000016_1_16.
- (R)-3-hydroxy-cis-palm-9-eoyl-[acyl-carrier protein] -> H2O + trans-3-cis-9-palmitoleoyl-[acyl-carrier protein] in the cytosol. 3-hydroxyacyl-[acyl-carrier-protein] dehydratase (n-C16:1) (EC 4.2.1.59), encoded by JASUZV010000016_1_18.
- H+ + NADH + trans-3-cis-9-palmitoleoyl-[acyl-carrier protein] <-> NAD + Hexadecenoyl-ACP in the cytosol. enoyl-[acyl-carrier-protein] reductase (NADH) (n-C16:1) (EC 1.3.1.9), encoded by JASUZV010000016_1_13.
- H+ + Malonyl-acyl-carrierprotein- + Hexadecenoyl-ACP -> CO2 + ACP + 3-oxo-cis-vacc-11-enoyl-[acyl-carrier protein] in the cytosol. 3-oxoacyl-[acyl-carrier-protein] synthase (n-C18:1) (EC 2.3.1.179, 2.3.1.41), encoded by JASUZV010000016_1_16.
- R-3-Hydroxyoctadecanoyl-acyl-carrierprotein- -> H2O + trans-octadec-2-enoyl-[acyl-carrier protein] in the cytosol. 3-hydroxyacyl-[acyl-carrier-protein] dehydratase (n-C18:0) (EC 4.2.1.59), encoded by JASUZV010000016_1_18.
- (R)-3-hydroxy-cis-vacc-11-enoyl-[acyl-carrier protein] -> H2O + trans-3-cis-11-vacceoyl-[acyl-carrier protein] in the cytosol. 3-hydroxyacyl-[acyl-carrier-protein] dehydratase (n-C18:1) (EC 4.2.1.59), encoded by JASUZV010000016_1_18.
- H+ + NADH + trans-3-cis-11-vacceoyl-[acyl-carrier protein] <-> NAD + Octadecenoyl-ACP in the cytosol. enoyl-[acyl-carrier-protein] reductase (NADH) (n-C18:1) (EC 1.3.1.9), encoded by JASUZV010000016_1_13.
- H+ + Malonyl-acyl-carrierprotein- + cis-dec-3-enoyl-[acyl-carrier protein] -> CO2 + ACP + 3-oxo-cis-dodec-5-enoyl-[acyl-carrier protein] in the cytosol. 3-oxoacyl-[acyl-carrier-protein] synthase (n-C12:1) (EC 2.3.1.179, 2.3.1.41), encoded by JASUZV010000016_1_16.
- 12 H+ + 8 NADPH + 4 Malonyl-acyl-carrierprotein- + Iso-C6:0 ACP -> 4 H2O + 4 CO2 + 8 NADP + 4 ACP + Iso-C14:0 ACP in the cytosol. b-ketoacyl synthetase (Iso-C14:0) (EC 2.3.1.179, 2.3.1.41), encoded by JASUZV010000016_1_16.
- 12 H+ + 8 NADPH + 4 Malonyl-acyl-carrierprotein- + Iso-C7:0 ACP -> 4 H2O + 4 CO2 + 8 NADP + 4 ACP + iso-C15:0 ACP in the cytosol. b-ketoacyl synthetase (Iso-C15:0) (EC 2.3.1.179, 2.3.1.41), encoded by JASUZV010000016_1_16.
- 15 H+ + 10 NADPH + 5 Malonyl-acyl-carrierprotein- + Fatty Acid (n-C5:0 ACP) -> 5 H2O + 5 CO2 + 10 NADP + 5 ACP + pentadecanoyl-ACP (n-C15:0ACP) in the cytosol. b-ketoacyl synthetase (C15:0) (EC 2.3.1.179, 2.3.1.41), encoded by JASUZV010000016_1_16.
- 15 H+ + 10 NADPH + 5 Malonyl-acyl-carrierprotein- + Iso-C6:0 ACP -> 5 H2O + 5 CO2 + 10 NADP + 5 ACP + Iso-C16:0 ACP in the cytosol. b-ketoacyl synthetase (Iso-C16:0) (EC 2.3.1.179, 2.3.1.41), encoded by JASUZV010000016_1_16.
- 18 H+ + 12 NADPH + 6 Malonyl-acyl-carrierprotein- + Fatty Acid (n-C5:0 ACP) -> 6 H2O + 6 CO2 + 12 NADP + 6 ACP + heptadecanoyl-ACP (n-C17:0ACP) in the cytosol. b-ketoacyl synthetase (C17:0) (EC 2.3.1.179, 2.3.1.41), encoded by JASUZV010000016_1_16.

Subsystem: 8-amino-7-oxononanoate biosynthesis I